Cardiolipin Biosynthesis CL(14:0/18:1(9Z)/22:5(4Z,7Z,10Z,13Z,16Z)/18:4(6Z,9Z,12Z,15Z)) (SMP0200989, PW202682)

Organism: Homo sapiens
Category: Metabolic

Summary:
Cardiolipin (CL) is an important component of the inner mitochondrial membrane where it constitutes about 20% of the total lipid composition. It is essential for the optimal function of numerous enzymes that are involved in mitochondrial energy metabolism (Wikipedia). Cardiolipin biosynthesis occurs mainly in the mitochondria, but there also exists an alternative synthesis route for CDP-diacylglycerol that takes place in the endoplasmic reticulum. This second route may supplement this pathway. All membrane-localized enzymes are coloured dark green in the image. First, dihydroxyacetone phosphate (or glycerone phosphate) from glycolysis is used by the cytosolic enzyme glycerol-3-phosphate dehydrogenase [NAD(+)] to synthesize sn-glycerol 3-phosphate. Second, the mitochondrial outer membrane enzyme glycerol-3-phosphate acyltransferase esterifies an acyl-group to the sn-1 position of sn-glycerol 3-phosphate to form 1-acyl-sn-glycerol 3-phosphate (lysophosphatidic acid or LPA). Third, the enzyme 1-acyl-sn-glycerol-3-phosphate acyltransferase converts LPA into phosphatidic acid (PA or 1,2-diacyl-sn-glycerol 3-phosphate) by esterifying an acyl-group to the sn-2 position of the glycerol backbone. PA is then transferred to the inner mitochondrial membrane to continue cardiolipin synthesis. Fourth, magnesium-dependent phosphatidate cytidylyltransferase catalyzes the conversion of PA into CDP-diacylglycerol. Fifth, CDP-diacylglycerol--glycerol-3-phosphate 3-phosphatidyltransferase synthesizes phosphatidylglycerophosphate (PGP). Sixth, phosphatidylglycerophosphatase and protein-tyrosine phosphatase dephosphorylates PGP to form phosphatidylglycerol (PG). Last, cardiolipin synthase catalyzes the synthesis of cardiolipin by transferring a phosphatidyl group from a second CDP-diacylglycerol to PG. It requires a divalent metal cation cofactor.

Reactions among these elements:
1. Dihydroxyacetone phosphate + NADH => Glycerol 3-phosphate + NAD; catalysed by Glycerol-3-phosphate dehydrogenase [NAD(+)], cytoplasmic (GPD1)
2. CDP-DG(14:0/18:1(9Z)) + Glycerol 3-phosphate => PGP(14:0/18:1(9Z)) + Cytidine monophosphate; catalysed by CDP-diacylglycerol--glycerol-3-phosphate 3-phosphatidyltransferase, mitochondrial
3. Tetradecanoyl-CoA  + Glycerol 3-phosphate => Coenzyme A + LysoPA(14:0/0:0); catalysed by Glycerol-3-phosphate acyltransferase (GPAM), glycerol-3-phosphate acyltransferase
4. LysoPA(14:0/0:0) + Oleoyl-CoA => Coenzyme A + PA(14:0/18:1(9Z)); catalysed by 1-Acyl-sn-glycerol-3-phosphate acyltransferase epsilon

Proteins:
Glycerol-3-phosphate dehydrogenase [NAD(+)], cytoplasmic (GPD1, P21695); 1-Acyl-sn-glycerol-3-phosphate acyltransferase epsilon (AGPAT5, Q9NUQ2); Phosphatidate cytidylyltransferase 2 (CDS2, O95674); CDP-diacylglycerol--glycerol-3-phosphate 3-phosphatidyltransferase, mitochondrial (PGS1, Q32NB8); Phosphatidylglycerophosphatase and protein-tyrosine phosphatase 1 (PTPMT1, Q8WUK0); Cardiolipin synthase (CRLS1, Q9UJA2); Glycerol-3-phosphate acyltransferase

Genes in the diagram:
GPAM

Metabolites:
CDP-DG(14:0/18:1(9Z)); Coenzyme A; Cytidine monophosphate; Cytidine triphosphate; Dihydroxyacetone phosphate; Glycerol 3-phosphate; Hydrogen Ion; LysoPA(14:0/0:0); NAD; NADH; Oleoyl-CoA; PA(14:0/18:1(9Z)); PG(16:0/16:0); PGP(14:0/18:1(9Z)); Phosphate; Pyrophosphate; Tetradecanoyl-CoA ; Water

References:
PMID 16678169, PMID 21173190, PMID 22409430, PMID 18238778, PMID 16460752, PMID 24549054, PMID 7772607, PMID 14702039, PMID 17974005